Generated by homology with MetaCyc database (JunGeng/Microbiota-D3): L-citrulline biosynthesis
Organism: Bifidobacterium catenulatum DSM 16992 = JCM 1194 = LMG 11043
4 reactions and 4 genes.

1. ornithine aminotransferase;ornithine delta-transaminase;ornithine delta-aminotransferase;ornithine-delta-aminotransferase, EC 2.6.1.13
   2-oxoglutarate + L-ornithine <-> L-glutamate + L-glutamate-5-semialdehyde  (system)
   Genes: BBCT_RS05255

2. glutamate 5-kinase;gamma-glutamyl kinase, EC 2.7.2.11
   ATP + L-glutamate -> ADP + gamma-L-glutamyl 5-phosphate  (system)
   Genes: proB

3. glutamate-5-semialdehyde dehydrogenase;gamma-glutamyl phosphate reductase, EC 1.2.1.41
   gamma-L-glutamyl 5-phosphate + NADPH + H+ -> L-glutamate-5-semialdehyde + NADP+ + phosphate  (system)
   Genes: BBCT_RS05105

4. L-ornithine carbamoyltransferase;ornithine carbamoyltransferase, catabolic, EC 2.1.3.3
   carbamoyl phosphate + L-ornithine <-> L-citrulline + H+ + phosphate  (system)
   Genes: argF